One subsystem of AGORA 1.03 Bifidobacterium animalis lactis BB-12, a genome-scale metabolic model of Bifidobacterium animalis lactis BB-12: 51 reactions and 22 genes.

1. Adenylate Kinase, EC 2.7.4.3
   AMP + ATP ⇌ 2 ADP  (cytosol)
   Genes: 552531.5.peg.910

2. adenylate kinase (Inorganic triphosphate), EC 2.7.4.3
   AMP + triphosphate(5-) ⇌ ADP + Diphosphate  (cytosol)
   Genes: 552531.5.peg.910

3. Adentylate Kinase (GTP), EC 2.7.4.10, 2.7.4.4
   AMP + GTP ⇌ ADP + GDP  (cytosol)
   Genes: 552531.5.peg.910

4. Adenylate Cyclase, EC 4.6.1.1
   ATP → 3,5-cyclic AMP(1-) + Diphosphate  (cytosol)
   Genes: 552531.5.peg.582

5. ADPribose Diphosphatase, EC 3.6.1.13
   ADPribose + H2O → AMP + 2 H+ + alpha-D-Ribose 5-phosphate  (cytosol)
   Genes: 552531.5.peg.1478 or 552531.5.peg.1483

6. Adenylosuccinate Synthase, EC 6.3.4.4
   L-aspartate(1-) + GTP + IMP → N6-(1,2-Dicarboxyethyl)-AMP + GDP + 2 H+ + phosphate  (cytosol)
   Genes: 552531.3.peg.614

7. 3, 5-Bisphosphate Nucleotidase, EC 3.1.3.7, 3.1.3.97
   H2O + adenosine 3,5-bismonophosphate(4-) → AMP + phosphate  (cytosol)

8. Deoxyguanylate Kinase (dGMP:ATP), EC 2.7.4.12, 2.7.4.13, 2.7.4.8
   ATP + dGMP ⇌ ADP + dGDP  (cytosol)
   Genes: 552531.5.peg.1137

9. adenylate kinase (dGTP)
   AMP + dGTP ⇌ ADP + dGDP  (cytosol)
   Genes: 552531.5.peg.910

10. Nucleoside-Diphosphate Kinase (ATP:dGDP), EC 2.7.4.6
   ATP + dGDP ⇌ ADP + dGTP  (cytosol)

11. IMP Dehydrogenase, EC 1.1.1.205
   H2O + IMP + NAD+ → H+ + NADH + Xanthosine 5-phosphate  (cytosol)
   Genes: 552531.3.peg.1020 or 552531.5.peg.1272

12. GMP Synthase, EC 6.3.5.2
   ATP + L-glutamine + H2O + Xanthosine 5-phosphate → AMP + L-glutamate(1-) + GMP + 2 H+ + Diphosphate  (cytosol)
   Genes: 552531.5.peg.1471

13. Guanylate Kinase (GMP:ATP), EC 2.7.4.8
   ATP + GMP ⇌ ADP + GDP  (cytosol)
   Genes: 552531.5.peg.1137

14. guanylate kinase (GMPdATP), EC 2.7.4.8
   dATP + GMP ⇌ dADP + GDP  (cytosol)
   Genes: 552531.5.peg.1137

15. adenylate kinase (dATP)
   AMP + dATP ⇌ ADP + dADP  (cytosol)
   Genes: 552531.5.peg.910

16. Nucleoside-Diphosphate Kinase (ATP:dADP), EC 2.7.4.6
   ATP + dADP ⇌ ADP + dATP  (cytosol)

17. ATP:AMP Phosphotransferase Ec:2.7.4.11
   ATP + dAMP(2-) ⇌ ADP + dADP  (cytosol)
   Genes: 552531.5.peg.910

18. 5-Nucleotidase (GMP), EC 3.1.3.5
   GMP + H2O → Guanosine + phosphate  (cytosol)
   Genes: 552531.5.peg.971

19. Guanosine ribohydrolase, EC 3.2.2.1, 3.2.2.8
   Guanosine + H2O → Guanine + D-ribose  (cytosol)
   Genes: 552531.5.peg.310 or 552531.5.peg.368 or 552531.5.peg.120

20. 5-Nucleotidase (XMP), EC 3.1.3.5
   H2O + Xanthosine 5-phosphate → phosphate + xanthosine  (cytosol)
   Genes: 552531.5.peg.971

21. Xanthosine hydrolase, EC 3.2.2.1
   H2O + xanthosine → D-ribose + Xanthine  (cytosol)
   Genes: 552531.5.peg.310 or 552531.5.peg.368 or 552531.5.peg.120

22. Inosine hydrolase, EC 3.2.2.1, 3.2.2.2, 3.2.2.8
   H2O + Inosine → Hypoxanthine + D-ribose  (cytosol)
   Genes: 552531.5.peg.310 or 552531.5.peg.368 or 552531.5.peg.120

23. Nucleoside-Diphosphate Kinase (ATP:GDP), EC 2.7.4.6
   ATP + GDP ⇌ ADP + GTP  (cytosol)

24. Nucleoside-Diphosphate Kinase (ATP:UDP), EC 2.7.4.6
   ATP + UDP ⇌ ADP + UTP  (cytosol)

25. CTP Synthase (NH3), EC 6.3.4.2
   ATP + Ammonium + UTP → ADP + CTP + 2 H+ + phosphate  (cytosol)
   Genes: 552531.5.peg.1420

26. adenylate kinase (CTP)
   AMP + CTP ⇌ ADP + CDP  (cytosol)
   Genes: 552531.5.peg.910

27. Nucleoside-Diphosphate Kinase (ATP:CDP), EC 2.7.4.6
   ATP + CDP ⇌ ADP + CTP  (cytosol)

28. ribonucleoside-triphosphate reductase (CTP), EC 1.17.4.2
   CTP + Reduced thioredoxin → dCTP + H2O + Oxidized thioredoxin  (cytosol)
   Genes: 552531.5.peg.189

29. adenylate kinase (dCTP)
   AMP + dCTP ⇌ ADP + dCDP  (cytosol)
   Genes: 552531.5.peg.910

30. Nucleoside-Diphosphate Kinase (ATP:dCDP), EC 2.7.4.6
   ATP + dCDP ⇌ ADP + dCTP  (cytosol)

31. Ribonucleoside-Diphosphate Reductase (CDP), EC 1.17.4.1
   CDP + Reduced thioredoxin → dCDP + H2O + Oxidized thioredoxin  (cytosol)
   Genes: 552531.5.peg.834 and 552531.5.peg.835 and 552531.5.peg.833

32. ribonucleoside-triphosphate reductase (UTP), EC 1.17.4.2
   Reduced thioredoxin + UTP → dUTP + H2O + Oxidized thioredoxin  (cytosol)
   Genes: 552531.5.peg.189

33. adenylate kinase (dUTP)
   AMP + dUTP ⇌ ADP + dUDP  (cytosol)
   Genes: 552531.5.peg.910

34. Nucleoside-Diphosphate Kinase (ATP:dUDP), EC 2.7.4.6
   ATP + dUDP ⇌ ADP + dUTP  (cytosol)

35. ATP:dUMP Phosphotransferase
   ATP + dUMP ⇌ ADP + dUDP  (cytosol)
   Genes: 552531.5.peg.1279

36. Uridine triphosphate:AMP phosphotransferase
   AMP + UTP ⇌ ADP + UDP  (cytosol)
   Genes: 552531.5.peg.910

37. Nucleoside-Diphosphate Kinase (ATP:IDP), EC 2.7.4.6
   ATP + IDP(3-) ⇌ ADP + ITP(3-)  (cytosol)

38. 5-Nucleotidase (dAMP), EC 3.1.3.5, 3.1.3.89
   dAMP(2-) + H2O → 2-deoxyadenosine + phosphate  (cytosol)
   Genes: 552531.5.peg.971

39. Deoxyadenosine Deaminase, EC 3.5.4.4
   2-deoxyadenosine + H2O + H+ → Deoxyinosine + Ammonium  (cytosol)
   Genes: 552531.5.peg.1460

40. 5-Nucleotidase (AMP), EC 3.1.3.5
   AMP + H2O → Adenosine + phosphate  (cytosol)
   Genes: 552531.5.peg.971

41. 5-Nucleotidase (dGMP), EC 3.1.3.5, 3.1.3.89
   dGMP + H2O → Deoxyguanosine + phosphate  (cytosol)
   Genes: 552531.5.peg.971

42. Ribonucleoside-Diphosphate Reductase (ADP), EC 1.17.4.1
   ADP + Reduced thioredoxin → dADP + H2O + Oxidized thioredoxin  (cytosol)
   Genes: 552531.5.peg.834 and 552531.5.peg.835 and 552531.5.peg.833

43. Ribonucleoside-Diphosphate Reductase (GDP), EC 1.17.4.1
   GDP + Reduced thioredoxin → dGDP + H2O + Oxidized thioredoxin  (cytosol)
   Genes: 552531.5.peg.834 and 552531.5.peg.835 and 552531.5.peg.833

44. Ribonucleoside-Diphosphate Reductase (UDP), EC 1.17.4.1
   Reduced thioredoxin + UDP → dUDP + H2O + Oxidized thioredoxin  (cytosol)
   Genes: 552531.5.peg.834 and 552531.5.peg.835 and 552531.5.peg.833

45. ribonucleoside-triphosphate reductase (ATP), EC 1.17.4.2
   ATP + Reduced thioredoxin → dATP + H2O + Oxidized thioredoxin  (cytosol)
   Genes: 552531.5.peg.189

46. ribonucleoside-triphosphate reductase (GTP), EC 1.17.4.2
   GTP + Reduced thioredoxin → dGTP + H2O + Oxidized thioredoxin  (cytosol)
   Genes: 552531.5.peg.189

47. Thymidylate Synthase, EC 2.1.1.45
   dUMP + 5,10-Methylenetetrahydrofolate → 7,8-Dihydrofolate + dTMP  (cytosol)
   Genes: 552531.5.peg.963

48. DTMP Kinase, EC 2.7.4.12, 2.7.4.13, 2.7.4.9
   ATP + dTMP → ADP + dTDP  (cytosol)
   Genes: 552531.5.peg.723

49. adenylate kinase (dTTP)
   AMP + dTTP ⇌ ADP + dTDP  (cytosol)
   Genes: 552531.5.peg.910

50. Nucleoside-Diphosphate Kinase (ATP:dTDP), EC 2.7.4.6
   ATP + dTDP ⇌ ADP + dTTP  (cytosol)

51. UMP Kinase, EC 2.7.4.14, 2.7.4.22, 2.7.4.4
   ATP + UMP ⇌ ADP + UDP  (cytosol)
   Genes: 552531.5.peg.1279

Genes: 552531.5.peg.910, 552531.5.peg.582, 552531.5.peg.1478, 552531.5.peg.1483, 552531.3.peg.614, 552531.5.peg.1420, 552531.5.peg.1460, 552531.5.peg.1137, 552531.5.peg.723, 552531.5.peg.1471, 552531.5.peg.310, 552531.5.peg.368, 552531.5.peg.120, 552531.3.peg.1020, 552531.5.peg.1272, 552531.5.peg.971, 552531.5.peg.834, 552531.5.peg.835, 552531.5.peg.833, 552531.5.peg.189, 552531.5.peg.963, 552531.5.peg.1279

Subsystem: Nucleotide interconversion